Pathway: Toluene degradation - Citrobacter sp. Y3
KEGG pathway ciy00623
Organism: Citrobacter sp. Y3 (Prokaryotes > Bacteria > Enterobacteria > Citrobacter)
The steps and any description are KEGG's general ones. This genome's genes are matched to them by orthology.
Only part of this genome's gene assignments is listed here.
Class: Metabolism > Xenobiotics biodegradation and metabolism

## Reactions
* 4-Methylcatechol => 3-Methyl-cis,cis-hexadienedioate. 4-Methylcatechol + Oxygen <=> 3-Methyl-cis,cis-hexadienedioate (R05299, EC 1.13.11.1). Catalysed by catechol 1,2-dioxygenase: catA (HAP28_12095).
* 3-Chloro-2-methyldienelactone => 3-Chloro-2-methylmaleylacetate. 3-Chloro-2-methyldienelactone + H2O <=> 3-Chloro-2-methylmaleylacetate (R09220, EC 3.1.1.45). Catalysed by carboxymethylenebutenolidase: HAP28_04020.
* 2-Chloro-5-methyl-cis-dienelactone => 2-Chloro-5-methylmaleylacetate. 2-Chloro-5-methyl-cis-dienelactone + H2O <=> 2-Chloro-5-methylmaleylacetate (R09222, EC 3.1.1.45). Catalysed by carboxymethylenebutenolidase: HAP28_04020.
